Galactose metabolism in [Eubacterium] ventriosum (metagenomic species pangenome msp_0236)
Subsystem of Gut microbiome atlas model msp_0236, a genome-scale metabolic model of [Eubacterium] ventriosum (metagenomic species pangenome msp_0236). It holds 22 reactions.
The model file names no subsystems; reactions are grouped by the subsystem or pathway that their identifiers have in BiGG, VMH, KEGG or MetaCyc, so a group may be only a fragment of its pathway.

reaction | equation | compartment | EC | gene rule | PMID
rxn00214: UDPglucose 4-epimerase | UDP-glucose <=> UDP-galactose | cytosol | 5.1.3.2 | - | -
rxn00358: UDP-D-galactopyranose furanomutase | UDP-galactose <=> UDP-D-galacto-1,4-furanose | cytosol | 5.4.99.9 | - | -
rxn00701: UDPglucose:alpha-D-galactose-1-phosphate uridylyltransferase | UDP-glucose + D-Galactose 1-phosphate <=> UDP-galactose + Glucose-1-phosphate | cytosol | 2.7.7.12 | - | -
rxn00819: Galactosylglycerol galactohydrolase | H2O + Galactosylglycerol => Glycerol + Galactose | cytosol | 3.2.1.22 | - | -
rxn00808: ATP:D-galactose 1-phosphotransferase | ATP + Galactose => ADP + D-Galactose 1-phosphate | cytosol | 2.7.1.6 | - | -
rxn00890: 1-alpha-D-Galactosyl-myo-inositol galactohydrolase | H2O + Galactinol => Galactose + L-Inositol | cytosol | 3.2.1.22 | - | -
rxn00977: Epimelibiose galactohydrolase | H2O + Epimelibiose => Galactose + D-Mannose | cytosol | 3.2.1.22 | - | -
rxn02093: Melibiitol galactohydrolase | H2O + Melibiitol => Galactose + Sorbitol | cytosol | 3.2.1.22 | - | -
rxn02318: D-Galactose 6-phosphate ketol-isomerase | 6-Phospho-D-galactose <=> D-Tagatose 6-phosphate | cytosol | 5.3.1.26 | - | -
rxn02314: ATP:D-tagatose-6-phosphate 1-phosphotransferase | ATP + D-Tagatose 6-phosphate => ADP + D-Tagatose 1,6-biphosphate | cytosol | 2.7.1.11, 2.7.1.144, 2.7.1.145, 2.7.1.56 | - | -
rxn02317: ITP:D-Tagatose 6-phosphate 1-phosphotransferase | ITP + D-Tagatose 6-phosphate <=> IDP + D-Tagatose 1,6-biphosphate | cytosol | 2.7.1.11 | - | -
rxn02315: CTP:D-Tagatose 6-phosphate 1-phosphotransferase | CTP + D-Tagatose 6-phosphate => CDP + D-Tagatose 1,6-biphosphate | cytosol | 2.7.1.11 | - | -
rxn02316: UTP:D-Tagatose 6-phosphate 1-phosphotransferase | UTP + D-Tagatose 6-phosphate => UDP + D-Tagatose 1,6-biphosphate | cytosol | 2.7.1.11 | - | -
rxn02596: a-galactosidase (stachyose) | H2O + Stachyose => Galactose + Melitose | cytosol | 3.2.1.22 | - | -
rxn00818: Raffinose galactohydrolase | H2O + Melitose => Sucrose + Galactose | cytosol | 3.2.1.22 | - | -
rxn00575: alpha-D-Glucoside glucohydrolase | H2O + Sucrose => D-Glucose + D-Fructose | cytosol | 3.2.1.20, 3.2.1.26, 3.2.1.48 | - | -
rxn03838 | H2O + Manninotriose => Galactose + Melibiose | cytosol | 3.2.1.22 | - | -
rxn00817: alpha-D-Glucoside glucohydrolase | H2O + Melibiose => D-Glucose + Galactose | cytosol | 3.2.1.20, 3.2.1.22 | - | -
rxn06677: Protein-N(pai)-phosphohistidine:sugar N(pai)-phosphotransferase | H+ + LACT + Protein N-pros-phosphohistidine => Lactose-6-phosphate + Protein histidine | cytosol | 2.7.1.69 | - | -
rxn06934: Protein-N(pai)-phosphohistidine:sugar N(pai)-phosphotransferase | H+ + Dulcose + Protein N-pros-phosphohistidine => Galactitol 1-phosphate + Protein histidine | cytosol | 2.7.1.69 | - | -
rxn11878: Protein-N(pai)-phosphohistidine:N-Acetyl-D-galactosamine | H+ + N-Acetyl-D-chondrosamine + Protein N-pros-phosphohistidine => N-Acetyl-D-galactosamine 6-phosphate + Protein histidine | cytosol | 2.7.1.69 | - | -
rxn11879: Protein-N(pai)-phosphohistidine:D-Galactosamine | H+ + D-Chondrosamine + Protein N-pros-phosphohistidine => D-Galactosamine 6-phosphate + Protein histidine | cytosol | 2.7.1.69 | - | -